N10-formyl-tetrahydrofolate biosynthesis in an organism or community that the file does not name
Subsystem of miBC2022_Pumilibacter_muris_CLA_AA_M08-draft (thh32/MiMiC2), a genome-scale metabolic model of an organism or community that the file does not name. It holds 5 reactions and 2 genes.

reaction | equation | compartment | EC | gene rule | PMID
rxn00907_c0: 5,10-methylenetetrahydrofolate:NADP+ oxidoreductase | NADP + 5-10-Methylenetetrahydrofolate ⇌ NADPH + 5-10-Methenyltetrahydrofolate | cytosol | 1.5.1.5 | NODE_1_length_542186_cov_348.989008_420294_419458 | -
rxn01211_c0: 5,10-Methenyltetrahydrofolate 5-hydrolase(decyclizing) | H2O + 5-10-Methenyltetrahydrofolate ⇌ H+ + 10-Formyltetrahydrofolate | cytosol | 3.5.4.9 | NODE_1_length_542186_cov_348.989008_420294_419458 | -
rxn16206_c0: 5-methyltetrahydropteroyltri-L-glutamate:L-selenohomocysteine Se-methyltransferase | 5-Methyltetrahydropteroyltri-L-glutamate + Selenohomocysteine ⇌ Tetrahydropteroyltri-L-glutamate + Selenomethionine | cytosol | 2.1.1.14 | - | -
rxn00692_c0: 5,10-Methylenetetrahydrofolate:glycine hydroxymethyltransferase | H2O + Glycine + 5-10-Methylenetetrahydrofolate ⇌ L-Serine + Tetrahydrofolate | cytosol | 2.1.2.1 | NODE_1_length_542186_cov_348.989008_451167_449947 | -
rxn15964_c0: 5,10-methylenetetrahydromethanopterin:glycine hydroxymethyltransferase | L-Serine + H4MPT → H2O + Glycine + 5,10-Methylenetetrahydromethanopterin | cytosol | 2.1.2.1 | NODE_1_length_542186_cov_348.989008_451167_449947 | -

Genes: NODE_1_length_542186_cov_348.989008_451167_449947, NODE_1_length_542186_cov_348.989008_420294_419458